workspace (SysBioChalmers/LiverCellMetabolismSimulation): Fatty acid biosynthesis (odd-chain)
Organism: Homo sapiens
29 reactions and 1 gene.

- [ACP] + propanoyl-CoA → CoA + propanoyl-[ACP] in the cytosol. HMR_2227 (EC 2.3.1.85), encoded by FASN.
- malonyl-[ACP] + propanoyl-[ACP] → [ACP] + 3-oxopentanoyl-[ACP] + CO2 in the cytosol. HMR_2228 (EC 2.3.1.85), encoded by FASN.
- 3-oxopentanoyl-[ACP] + H+ + NADPH → 3-hydroxypentanoyl-[ACP] + NADP+ in the cytosol. HMR_2229 (EC 2.3.1.85), encoded by FASN.
- 3-hydroxypentanoyl-[ACP] → (2E)-pentenoyl-[ACP] + H2O in the cytosol. HMR_2230 (EC 2.3.1.85), encoded by FASN.
- (2E)-pentenoyl-[ACP] + H+ + NADPH → NADP+ + pentanoyl-[ACP] in the cytosol. HMR_2231 (EC 2.3.1.85), encoded by FASN.
- malonyl-[ACP] + pentanoyl-[ACP] → [ACP] + 3-oxoheptanoyl-[ACP] + CO2 in the cytosol. HMR_2232 (EC 2.3.1.85), encoded by FASN.
- 3-oxoheptanoyl-[ACP] + H+ + NADPH → 3-hydroxyheptanoyl-[ACP] + NADP+ in the cytosol. HMR_2233 (EC 2.3.1.85), encoded by FASN.
- 3-hydroxyheptanoyl-[ACP] → (2E)-heptenoyl-[ACP] + H2O in the cytosol. HMR_2234 (EC 2.3.1.85), encoded by FASN.
- (2E)-heptenoyl-[ACP] + H+ + NADPH → heptanoyl-[ACP] + NADP+ in the cytosol. HMR_2235 (EC 2.3.1.85), encoded by FASN.
- heptanoyl-[ACP] + malonyl-[ACP] → [ACP] + 3-oxononanoyl-[ACP] + CO2 in the cytosol. HMR_2236 (EC 2.3.1.85), encoded by FASN.
- 3-oxononanoyl-[ACP] + H+ + NADPH → 3-hydroxynonanoyl-[ACP] + NADP+ in the cytosol. HMR_2237 (EC 2.3.1.85), encoded by FASN.
- 3-hydroxynonanoyl-[ACP] → (2E)-nonenoyl-[ACP] + H2O in the cytosol. HMR_2238 (EC 2.3.1.85), encoded by FASN.
- (2E)-nonenoyl-[ACP] + H+ + NADPH → NADP+ + nonanoyl-[ACP] in the cytosol. HMR_2239 (EC 2.3.1.85), encoded by FASN.
- malonyl-[ACP] + nonanoyl-[ACP] → [ACP] + 3-oxoundecanoyl-[ACP] + CO2 in the cytosol. HMR_2240 (EC 2.3.1.85), encoded by FASN.
- 3-oxoundecanoyl-[ACP] + H+ + NADPH → 3-hydroxyundecanoyl-[ACP] + NADP+ in the cytosol. HMR_2241 (EC 2.3.1.85), encoded by FASN.
- 3-hydroxyundecanoyl-[ACP] → (2E)-undecenoyl-[ACP] + H2O in the cytosol. HMR_2242 (EC 2.3.1.85), encoded by FASN.
- (2E)-undecenoyl-[ACP] + H+ + NADPH → NADP+ + undecanoyl-[ACP] in the cytosol. HMR_2243 (EC 2.3.1.85), encoded by FASN.
- malonyl-[ACP] + undecanoyl-[ACP] → [ACP] + 3-oxotridecanoyl-[ACP] + CO2 in the cytosol. HMR_2244 (EC 2.3.1.85), encoded by FASN.
- 3-oxotridecanoyl-[ACP] + H+ + NADPH → 3-hydroxytridecanoyl-[ACP] + NADP+ in the cytosol. HMR_2245 (EC 2.3.1.85), encoded by FASN.
- 3-hydroxytridecanoyl-[ACP] → (2E)-tridecenoyl-[ACP] + H2O in the cytosol. HMR_2246 (EC 2.3.1.85), encoded by FASN.
- (2E)-tridecenoyl-[ACP] + H+ + NADPH → NADP+ + tridecanoyl-[ACP] in the cytosol. HMR_2247 (EC 2.3.1.85), encoded by FASN.
- malonyl-[ACP] + tridecanoyl-[ACP] → [ACP] + 3-oxopentadecanoyl-[ACP] + CO2 in the cytosol. HMR_2249 (EC 2.3.1.85), encoded by FASN.
- 3-oxopentadecanoyl-[ACP] + H+ + NADPH → 3-hydroxypentadecanoyl-[ACP] + NADP+ in the cytosol. HMR_2250 (EC 2.3.1.85), encoded by FASN.
- 3-hydroxypentadecanoyl-[ACP] → (2E)-pentadecenoyl-[ACP] + H2O in the cytosol. HMR_2251 (EC 2.3.1.85), encoded by FASN.
- (2E)-pentadecenoyl-[ACP] + H+ + NADPH → NADP+ + pentadecanoyl-[ACP] in the cytosol. HMR_2252 (EC 2.3.1.85), encoded by FASN.
- malonyl-[ACP] + pentadecanoyl-[ACP] → [ACP] + 3-oxoheptadecanoyl-[ACP] + CO2 in the cytosol. HMR_2254 (EC 2.3.1.85), encoded by FASN.
- 3-oxoheptadecanoyl-[ACP] + H+ + NADPH → 3-hydroxyheptadecanoyl-[ACP] + NADP+ in the cytosol. HMR_2255 (EC 2.3.1.85), encoded by FASN.
- 3-hydroxyheptadecanoyl-[ACP] → (2E)-heptadecenoyl-[ACP] + H2O in the cytosol. HMR_2256 (EC 2.3.1.85), encoded by FASN.
- (2E)-heptadecenoyl-[ACP] + H+ + NADPH → heptadecanoyl-[ACP] + NADP+ in the cytosol. HMR_2257 (EC 2.3.1.85), encoded by FASN.